Metabolic pathways - Bemisia tabaci (sweet potato whitefly) (part 1 of 10)
KEGG pathway btab01100
Organism: Bemisia tabaci (sweet potato whitefly) (Eukaryotes > Animals > Insects > other Insecta)
Genes are placed on KEGG's reference pathway by orthology. The organism may not use every step.
Class: Pathway map

## Fatty acid biosynthesis, elongation (module M00083, complete in this genome)
1. Acetyl-[acyl-carrier protein] + Malonyl-[acyl-carrier protein] <=> Acetoacetyl-[acp]. Acetyl-[acyl-carrier protein] + Malonyl-[acyl-carrier protein] <=> Acetoacetyl-[acp] + CO2 + Acyl-carrier protein (R04355, EC 2.3.1.179, 2.3.1.85). Catalysed by fatty acid synthase, animal type: 109030324, 109030326, 109030328, 109030331, 109030398, 109030399, 109030416, 109030430, 109030431, 109030434, 109033165, 109034371, 109034713, FASN1 (109035771), FASN3 (109037047), 109040649, 109043544; 3-oxoacyl-[acyl-carrier-protein] synthase II: 109030325, 109034954.
2. Acetoacetyl-[acp] <=> (3R)-3-Hydroxybutanoyl-[acyl-carrier protein]. (3R)-3-Hydroxybutanoyl-[acyl-carrier protein] + NADP+ <=> Acetoacetyl-[acp] + NADPH + H+ (R04533, EC 2.3.1.85). Catalysed by fatty acid synthase, animal type: 109030324, 109030326, 109030328, 109030331, 109030398, 109030399, 109030416, 109030430, 109030431, 109030434, 109033165, 109034371, 109034713, FASN1, FASN3, 109040649, 109043544.
3. (3R)-3-Hydroxybutanoyl-[acyl-carrier protein] <=> But-2-enoyl-[acyl-carrier protein]. (3R)-3-Hydroxybutanoyl-[acyl-carrier protein] <=> But-2-enoyl-[acyl-carrier protein] + H2O (R04428, EC 2.3.1.85, 4.2.1.-). Catalysed by fatty acid synthase, animal type: 109030324, 109030326, 109030328, 109030331, 109030398, 109030399, 109030416, 109030430, 109030431, 109030434, 109033165, 109034371, 109034713, FASN1, FASN3, 109040649, 109043544; 3-hydroxyacyl-thioester dehydratase, animal type: 109038585.
4. But-2-enoyl-[acyl-carrier protein] <=> Butyryl-[acp]. Butyryl-[acp] + NADP+ <=> But-2-enoyl-[acyl-carrier protein] + NADPH + H+ (R04430, EC 2.3.1.85, 1.3.1.-). Catalysed by fatty acid synthase, animal type: 109030324, 109030326, 109030328, 109030331, 109030398, 109030399, 109030416, 109030430, 109030431, 109030434, 109033165, 109034371, 109034713, FASN1, FASN3, 109040649, 109043544; mitochondrial enoyl-[acyl-carrier protein] reductase / trans-2-enoyl-CoA reductase: 109036659, 109044768.
5. Butyryl-[acp] + Malonyl-[acyl-carrier protein] <=> 3-Oxohexanoyl-[acp]. Butyryl-[acp] + Malonyl-[acyl-carrier protein] <=> 3-Oxohexanoyl-[acp] + CO2 + Acyl-carrier protein (R04952, EC 2.3.1.179, 2.3.1.85). Catalysed by fatty acid synthase, animal type: 109030324, 109030326, 109030328, 109030331, 109030398, 109030399, 109030416, 109030430, 109030431, 109030434, 109033165, 109034371, 109034713, FASN1, FASN3, 109040649, 109043544; 3-oxoacyl-[acyl-carrier-protein] synthase II: 109030325, 109034954.
6. 3-Oxohexanoyl-[acp] <=> (3R)-3-Hydroxyhexanoyl-[acyl-carrier protein]. (3R)-3-Hydroxyhexanoyl-[acyl-carrier protein] + NADP+ <=> 3-Oxohexanoyl-[acp] + NADPH + H+ (R04953, EC 2.3.1.85). Catalysed by fatty acid synthase, animal type: 109030324, 109030326, 109030328, 109030331, 109030398, 109030399, 109030416, 109030430, 109030431, 109030434, 109033165, 109034371, 109034713, FASN1, FASN3, 109040649, 109043544.
7. (3R)-3-Hydroxyhexanoyl-[acyl-carrier protein] <=> trans-Hex-2-enoyl-[acp]. (3R)-3-Hydroxyhexanoyl-[acyl-carrier protein] <=> trans-Hex-2-enoyl-[acp] + H2O (R04954, EC 2.3.1.85, 4.2.1.-). Catalysed by fatty acid synthase, animal type: 109030324, 109030326, 109030328, 109030331, 109030398, 109030399, 109030416, 109030430, 109030431, 109030434, 109033165, 109034371, 109034713, FASN1, FASN3, 109040649, 109043544; 3-hydroxyacyl-thioester dehydratase, animal type: 109038585.
8. trans-Hex-2-enoyl-[acp] <=> Hexanoyl-[acp]. Hexanoyl-[acp] + NADP+ <=> trans-Hex-2-enoyl-[acp] + NADPH + H+ (R04956, EC 2.3.1.85, 1.3.1.-). Catalysed by fatty acid synthase, animal type: 109030324, 109030326, 109030328, 109030331, 109030398, 109030399, 109030416, 109030430, 109030431, 109030434, 109033165, 109034371, 109034713, FASN1, FASN3, 109040649, 109043544; mitochondrial enoyl-[acyl-carrier protein] reductase / trans-2-enoyl-CoA reductase: 109036659, 109044768.
9. Hexanoyl-[acp] + Malonyl-[acyl-carrier protein] <=> 3-Oxooctanoyl-[acp]. Hexanoyl-[acp] + Malonyl-[acyl-carrier protein] <=> 3-Oxooctanoyl-[acp] + CO2 + Acyl-carrier protein (R04957, EC 2.3.1.179, 2.3.1.85). Catalysed by fatty acid synthase, animal type: 109030324, 109030326, 109030328, 109030331, 109030398, 109030399, 109030416, 109030430, 109030431, 109030434, 109033165, 109034371, 109034713, FASN1, FASN3, 109040649, 109043544; 3-oxoacyl-[acyl-carrier-protein] synthase II: 109030325, 109034954.
10. 3-Oxooctanoyl-[acp] <=> (3R)-3-Hydroxyoctanoyl-[acyl-carrier protein]. (3R)-3-Hydroxyoctanoyl-[acyl-carrier protein] + NADP+ <=> 3-Oxooctanoyl-[acp] + NADPH + H+ (R04536, EC 2.3.1.85). Catalysed by fatty acid synthase, animal type: 109030324, 109030326, 109030328, 109030331, 109030398, 109030399, 109030416, 109030430, 109030431, 109030434, 109033165, 109034371, 109034713, FASN1, FASN3, 109040649, 109043544.
11. (3R)-3-Hydroxyoctanoyl-[acyl-carrier protein] <=> trans-Oct-2-enoyl-[acp]. (3R)-3-Hydroxyoctanoyl-[acyl-carrier protein] <=> trans-Oct-2-enoyl-[acp] + H2O (R04537, EC 2.3.1.85, 4.2.1.-). Catalysed by fatty acid synthase, animal type: 109030324, 109030326, 109030328, 109030331, 109030398, 109030399, 109030416, 109030430, 109030431, 109030434, 109033165, 109034371, 109034713, FASN1, FASN3, 109040649, 109043544; 3-hydroxyacyl-thioester dehydratase, animal type: 109038585.
12. trans-Oct-2-enoyl-[acp] <=> Octanoyl-[acp]. Octanoyl-[acp] + NADP+ <=> trans-Oct-2-enoyl-[acp] + NADPH + H+ (R04959, EC 2.3.1.85, 1.3.1.-). Catalysed by fatty acid synthase, animal type: 109030324, 109030326, 109030328, 109030331, 109030398, 109030399, 109030416, 109030430, 109030431, 109030434, 109033165, 109034371, 109034713, FASN1, FASN3, 109040649, 109043544; mitochondrial enoyl-[acyl-carrier protein] reductase / trans-2-enoyl-CoA reductase: 109036659, 109044768.
13. Octanoyl-[acp] + Malonyl-[acyl-carrier protein] <=> 3-Oxodecanoyl-[acp]. Octanoyl-[acp] + Malonyl-[acyl-carrier protein] <=> 3-Oxodecanoyl-[acp] + CO2 + Acyl-carrier protein (R04960, EC 2.3.1.179, 2.3.1.85). Catalysed by fatty acid synthase, animal type: 109030324, 109030326, 109030328, 109030331, 109030398, 109030399, 109030416, 109030430, 109030431, 109030434, 109033165, 109034371, 109034713, FASN1, FASN3, 109040649, 109043544; 3-oxoacyl-[acyl-carrier-protein] synthase II: 109030325, 109034954.
14. 3-Oxodecanoyl-[acp] <=> (3R)-3-Hydroxydecanoyl-[acyl-carrier protein]. (3R)-3-Hydroxydecanoyl-[acyl-carrier protein] + NADP+ <=> 3-Oxodecanoyl-[acp] + NADPH (R04534, EC 2.3.1.85). Catalysed by fatty acid synthase, animal type: 109030324, 109030326, 109030328, 109030331, 109030398, 109030399, 109030416, 109030430, 109030431, 109030434, 109033165, 109034371, 109034713, FASN1, FASN3, 109040649, 109043544.
15. (3R)-3-Hydroxydecanoyl-[acyl-carrier protein] <=> trans-Dec-2-enoyl-[acp]. (3R)-3-Hydroxydecanoyl-[acyl-carrier protein] <=> trans-Dec-2-enoyl-[acp] + H2O (R04535, EC 2.3.1.85, 4.2.1.-). Catalysed by fatty acid synthase, animal type: 109030324, 109030326, 109030328, 109030331, 109030398, 109030399, 109030416, 109030430, 109030431, 109030434, 109033165, 109034371, 109034713, FASN1, FASN3, 109040649, 109043544; 3-hydroxyacyl-thioester dehydratase, animal type: 109038585.
16. trans-Dec-2-enoyl-[acp] <=> Decanoyl-[acp]. Decanoyl-[acp] + NADP+ <=> trans-Dec-2-enoyl-[acp] + NADPH + H+ (R04962, EC 2.3.1.85, 1.3.1.-). Catalysed by fatty acid synthase, animal type: 109030324, 109030326, 109030328, 109030331, 109030398, 109030399, 109030416, 109030430, 109030431, 109030434, 109033165, 109034371, 109034713, FASN1, FASN3, 109040649, 109043544; mitochondrial enoyl-[acyl-carrier protein] reductase / trans-2-enoyl-CoA reductase: 109036659, 109044768.
17. Decanoyl-[acp] + Malonyl-[acyl-carrier protein] <=> 3-Oxododecanoyl-[acp]. Decanoyl-[acp] + Malonyl-[acyl-carrier protein] <=> 3-Oxododecanoyl-[acp] + CO2 + Acyl-carrier protein (R04963, EC 2.3.1.179, 2.3.1.85). Catalysed by fatty acid synthase, animal type: 109030324, 109030326, 109030328, 109030331, 109030398, 109030399, 109030416, 109030430, 109030431, 109030434, 109033165, 109034371, 109034713, FASN1, FASN3, 109040649, 109043544; 3-oxoacyl-[acyl-carrier-protein] synthase II: 109030325, 109034954.
18. 3-Oxododecanoyl-[acp] <=> (3R)-3-Hydroxydodecanoyl-[acyl-carrier protein]. (3R)-3-Hydroxydodecanoyl-[acyl-carrier protein] + NADP+ <=> 3-Oxododecanoyl-[acp] + NADPH + H+ (R04964, EC 2.3.1.85). Catalysed by fatty acid synthase, animal type: 109030324, 109030326, 109030328, 109030331, 109030398, 109030399, 109030416, 109030430, 109030431, 109030434, 109033165, 109034371, 109034713, FASN1, FASN3, 109040649, 109043544.
19. (3R)-3-Hydroxydodecanoyl-[acyl-carrier protein] <=> trans-Dodec-2-enoyl-[acp]. (3R)-3-Hydroxydodecanoyl-[acyl-carrier protein] <=> trans-Dodec-2-enoyl-[acp] + H2O (R04965, EC 2.3.1.85, 4.2.1.-). Catalysed by fatty acid synthase, animal type: 109030324, 109030326, 109030328, 109030331, 109030398, 109030399, 109030416, 109030430, 109030431, 109030434, 109033165, 109034371, 109034713, FASN1, FASN3, 109040649, 109043544; 3-hydroxyacyl-thioester dehydratase, animal type: 109038585.
20. trans-Dodec-2-enoyl-[acp] <=> Dodecanoyl-[acyl-carrier protein]. Dodecanoyl-[acyl-carrier protein] + NADP+ <=> trans-Dodec-2-enoyl-[acp] + NADPH + H+ (R04725, EC 2.3.1.85, 1.3.1.-). Catalysed by fatty acid synthase, animal type: 109030324, 109030326, 109030328, 109030331, 109030398, 109030399, 109030416, 109030430, 109030431, 109030434, 109033165, 109034371, 109034713, FASN1, FASN3, 109040649, 109043544; mitochondrial enoyl-[acyl-carrier protein] reductase / trans-2-enoyl-CoA reductase: 109036659, 109044768.
21. Dodecanoyl-[acyl-carrier protein] + Malonyl-[acyl-carrier protein] <=> 3-Oxotetradecanoyl-[acp]. Dodecanoyl-[acyl-carrier protein] + Malonyl-[acyl-carrier protein] <=> 3-Oxotetradecanoyl-[acp] + CO2 + Acyl-carrier protein (R04726, EC 2.3.1.179, 2.3.1.85). Catalysed by fatty acid synthase, animal type: 109030324, 109030326, 109030328, 109030331, 109030398, 109030399, 109030416, 109030430, 109030431, 109030434, 109033165, 109034371, 109034713, FASN1, FASN3, 109040649, 109043544; 3-oxoacyl-[acyl-carrier-protein] synthase II: 109030325, 109034954.
22. 3-Oxotetradecanoyl-[acp] <=> (3R)-3-Hydroxytetradecanoyl-[acyl-carrier protein]. (3R)-3-Hydroxytetradecanoyl-[acyl-carrier protein] + NADP+ <=> 3-Oxotetradecanoyl-[acp] + NADPH + H+ (R04566, EC 2.3.1.85). Catalysed by fatty acid synthase, animal type: 109030324, 109030326, 109030328, 109030331, 109030398, 109030399, 109030416, 109030430, 109030431, 109030434, 109033165, 109034371, 109034713, FASN1, FASN3, 109040649, 109043544.
23. (3R)-3-Hydroxytetradecanoyl-[acyl-carrier protein] <=> trans-Tetradec-2-enoyl-[acp]. (3R)-3-Hydroxytetradecanoyl-[acyl-carrier protein] <=> trans-Tetradec-2-enoyl-[acp] + H2O (R04568, EC 2.3.1.85, 4.2.1.-). Catalysed by fatty acid synthase, animal type: 109030324, 109030326, 109030328, 109030331, 109030398, 109030399, 109030416, 109030430, 109030431, 109030434, 109033165, 109034371, 109034713, FASN1, FASN3, 109040649, 109043544; 3-hydroxyacyl-thioester dehydratase, animal type: 109038585.
24. trans-Tetradec-2-enoyl-[acp] <=> Tetradecanoyl-[acp]. Tetradecanoyl-[acp] + NADP+ <=> trans-Tetradec-2-enoyl-[acp] + NADPH + H+ (R04967, EC 2.3.1.85, 1.3.1.-). Catalysed by fatty acid synthase, animal type: 109030324, 109030326, 109030328, 109030331, 109030398, 109030399, 109030416, 109030430, 109030431, 109030434, 109033165, 109034371, 109034713, FASN1, FASN3, 109040649, 109043544; mitochondrial enoyl-[acyl-carrier protein] reductase / trans-2-enoyl-CoA reductase: 109036659, 109044768.
25. Tetradecanoyl-[acp] + Malonyl-[acyl-carrier protein] <=> 3-Oxohexadecanoyl-[acp]. Tetradecanoyl-[acp] + Malonyl-[acyl-carrier protein] <=> 3-Oxohexadecanoyl-[acp] + CO2 + Acyl-carrier protein (R04968, EC 2.3.1.179, 2.3.1.85). Catalysed by fatty acid synthase, animal type: 109030324, 109030326, 109030328, 109030331, 109030398, 109030399, 109030416, 109030430, 109030431, 109030434, 109033165, 109034371, 109034713, FASN1, FASN3, 109040649, 109043544; 3-oxoacyl-[acyl-carrier-protein] synthase II: 109030325, 109034954.
26. 3-Oxohexadecanoyl-[acp] <=> (3R)-3-Hydroxypalmitoyl-[acyl-carrier protein]. (3R)-3-Hydroxypalmitoyl-[acyl-carrier protein] + NADP+ <=> 3-Oxohexadecanoyl-[acp] + NADPH + H+ (R04543, EC 2.3.1.85). Catalysed by fatty acid synthase, animal type: 109030324, 109030326, 109030328, 109030331, 109030398, 109030399, 109030416, 109030430, 109030431, 109030434, 109033165, 109034371, 109034713, FASN1, FASN3, 109040649, 109043544.
27. (3R)-3-Hydroxypalmitoyl-[acyl-carrier protein] <=> trans-Hexadec-2-enoyl-[acp]. (3R)-3-Hydroxypalmitoyl-[acyl-carrier protein] <=> trans-Hexadec-2-enoyl-[acp] + H2O (R04544, EC 2.3.1.85, 4.2.1.-). Catalysed by fatty acid synthase, animal type: 109030324, 109030326, 109030328, 109030331, 109030398, 109030399, 109030416, 109030430, 109030431, 109030434, 109033165, 109034371, 109034713, FASN1, FASN3, 109040649, 109043544; 3-hydroxyacyl-thioester dehydratase, animal type: 109038585.
28. trans-Hexadec-2-enoyl-[acp] <=> Hexadecanoyl-[acp]. Hexadecanoyl-[acp] + NADP+ <=> trans-Hexadec-2-enoyl-[acp] + NADPH + H+ (R04970, EC 2.3.1.85, 1.3.1.-). Catalysed by fatty acid synthase, animal type: 109030324, 109030326, 109030328, 109030331, 109030398, 109030399, 109030416, 109030430, 109030431, 109030434, 109033165, 109034371, 109034713, FASN1, FASN3, 109040649, 109043544; mitochondrial enoyl-[acyl-carrier protein] reductase / trans-2-enoyl-CoA reductase: 109036659, 109044768.

## beta-Oxidation (module M00087, complete in this genome)
1. Palmitoyl-CoA <=> trans-Hexadec-2-enoyl-CoA. Palmitoyl-CoA + FAD <=> trans-Hexadec-2-enoyl-CoA + FADH2 (R01279, EC 1.3.3.6, 1.3.8.7, 1.3.8.9). Catalysed by acyl-CoA oxidase: 109035125, 109036669, ACOX1 (109038660); acyl-CoA dehydrogenase: Mcad (109035064); very long chain acyl-CoA dehydrogenase: Acadvl (109036499).
2. trans-Hexadec-2-enoyl-CoA <=> (S)-3-Hydroxyhexadecanoyl-CoA. (S)-3-Hydroxyhexadecanoyl-CoA <=> trans-Hexadec-2-enoyl-CoA + H2O (R04738, EC 4.2.1.17). Catalysed by enoyl-CoA hydratase: 109038129; enoyl-CoA hydratase / long-chain 3-hydroxyacyl-CoA dehydrogenase: 109036133.
3. (S)-3-Hydroxyhexadecanoyl-CoA <=> 3-Oxopalmitoyl-CoA. (S)-3-Hydroxyhexadecanoyl-CoA + NAD+ <=> 3-Oxopalmitoyl-CoA + NADH + H+ (R04737, EC 1.1.1.211, 1.1.1.35). Catalysed by 3-hydroxyacyl-CoA dehydrogenase: 109035749; enoyl-CoA hydratase / long-chain 3-hydroxyacyl-CoA dehydrogenase: 109036133.
4. 3-Oxopalmitoyl-CoA <=> Tetradecanoyl-CoA + Acetyl-CoA. Tetradecanoyl-CoA + Acetyl-CoA <=> CoA + 3-Oxopalmitoyl-CoA (R03991, EC 2.3.1.16). Catalysed by acetyl-CoA acyltransferase 2: yip2 (109043937); acetyl-CoA acyltransferase: Mtpbeta (109031811).
5. Tetradecanoyl-CoA <=> trans-Tetradec-2-enoyl-CoA. Tetradecanoyl-CoA + FAD <=> trans-Tetradec-2-enoyl-CoA + FADH2 (R03990, EC 1.3.3.6, 1.3.8.7, 1.3.8.9). Catalysed by acyl-CoA oxidase: 109035125, 109036669, ACOX1; acyl-CoA dehydrogenase: Mcad; very long chain acyl-CoA dehydrogenase: Acadvl.
6. trans-Tetradec-2-enoyl-CoA <=> (S)-3-Hydroxytetradecanoyl-CoA. (S)-3-Hydroxytetradecanoyl-CoA <=> trans-Tetradec-2-enoyl-CoA + H2O (R04740, EC 4.2.1.17). Catalysed by enoyl-CoA hydratase: 109038129; enoyl-CoA hydratase / long-chain 3-hydroxyacyl-CoA dehydrogenase: 109036133.
7. (S)-3-Hydroxytetradecanoyl-CoA <=> 3-Oxotetradecanoyl-CoA. (S)-3-Hydroxytetradecanoyl-CoA + NAD+ <=> 3-Oxotetradecanoyl-CoA + NADH (R04739, EC 1.1.1.211, 1.1.1.35). Catalysed by 3-hydroxyacyl-CoA dehydrogenase: 109035749; enoyl-CoA hydratase / long-chain 3-hydroxyacyl-CoA dehydrogenase: 109036133.
8. 3-Oxotetradecanoyl-CoA <=> Lauroyl-CoA + Acetyl-CoA. Lauroyl-CoA + Acetyl-CoA <=> CoA + 3-Oxotetradecanoyl-CoA (R03858, EC 2.3.1.16). Catalysed by acetyl-CoA acyltransferase 2: yip2; acetyl-CoA acyltransferase: Mtpbeta.
9. Lauroyl-CoA <=> 2-trans-Dodecenoyl-CoA. Lauroyl-CoA + FAD <=> 2-trans-Dodecenoyl-CoA + FADH2 (R03857, EC 1.3.3.6, 1.3.8.7). Catalysed by acyl-CoA oxidase: 109035125, 109036669, ACOX1; acyl-CoA dehydrogenase: Mcad.
10. 2-trans-Dodecenoyl-CoA <=> (S)-3-Hydroxydodecanoyl-CoA. (S)-3-Hydroxydodecanoyl-CoA <=> 2-trans-Dodecenoyl-CoA + H2O (R04170, EC 4.2.1.17). Catalysed by enoyl-CoA hydratase: 109038129; enoyl-CoA hydratase / long-chain 3-hydroxyacyl-CoA dehydrogenase: 109036133.
11. (S)-3-Hydroxydodecanoyl-CoA <=> 3-Oxododecanoyl-CoA. (S)-3-Hydroxydodecanoyl-CoA + NAD+ <=> 3-Oxododecanoyl-CoA + NADH + H+ (R04741, EC 1.1.1.211, 1.1.1.35). Catalysed by 3-hydroxyacyl-CoA dehydrogenase: 109035749; enoyl-CoA hydratase / long-chain 3-hydroxyacyl-CoA dehydrogenase: 109036133.
12. 3-Oxododecanoyl-CoA <=> Decanoyl-CoA + Acetyl-CoA. Decanoyl-CoA + Acetyl-CoA <=> CoA + 3-Oxododecanoyl-CoA (R04742, EC 2.3.1.16). Catalysed by acetyl-CoA acyltransferase 2: yip2; acetyl-CoA acyltransferase: Mtpbeta.
13. Decanoyl-CoA <=> trans-Dec-2-enoyl-CoA. Decanoyl-CoA + FAD <=> trans-Dec-2-enoyl-CoA + FADH2 (R04754, EC 1.3.3.6, 1.3.8.7). Catalysed by acyl-CoA oxidase: 109035125, 109036669, ACOX1; acyl-CoA dehydrogenase: Mcad.
14. trans-Dec-2-enoyl-CoA <=> (S)-Hydroxydecanoyl-CoA. (S)-Hydroxydecanoyl-CoA <=> trans-Dec-2-enoyl-CoA + H2O (R04744, EC 4.2.1.17). Catalysed by enoyl-CoA hydratase: 109038129; enoyl-CoA hydratase / long-chain 3-hydroxyacyl-CoA dehydrogenase: 109036133.
15. (S)-Hydroxydecanoyl-CoA <=> 3-Oxodecanoyl-CoA. (S)-Hydroxydecanoyl-CoA + NAD+ <=> 3-Oxodecanoyl-CoA + NADH + H+ (R04743, EC 1.1.1.211, 1.1.1.35). Catalysed by 3-hydroxyacyl-CoA dehydrogenase: 109035749; enoyl-CoA hydratase / long-chain 3-hydroxyacyl-CoA dehydrogenase: 109036133.
16. 3-Oxodecanoyl-CoA <=> Octanoyl-CoA + Acetyl-CoA. Octanoyl-CoA + Acetyl-CoA <=> CoA + 3-Oxodecanoyl-CoA (R03778, EC 2.3.1.16). Catalysed by acetyl-CoA acyltransferase 2: yip2; acetyl-CoA acyltransferase: Mtpbeta.
17. Octanoyl-CoA <=> trans-Oct-2-enoyl-CoA. Octanoyl-CoA + FAD <=> trans-Oct-2-enoyl-CoA + FADH2 (R03777, EC 1.3.3.6, 1.3.8.7). Catalysed by acyl-CoA oxidase: 109035125, 109036669, ACOX1; acyl-CoA dehydrogenase: Mcad.
18. trans-Oct-2-enoyl-CoA <=> (S)-3-Hydroxyoctanoyl-CoA. (S)-3-Hydroxyoctanoyl-CoA <=> trans-Oct-2-enoyl-CoA + H2O (R04746, EC 4.2.1.17). Catalysed by enoyl-CoA hydratase: 109038129; enoyl-CoA hydratase / long-chain 3-hydroxyacyl-CoA dehydrogenase: 109036133.
19. (S)-3-Hydroxyoctanoyl-CoA <=> 3-Oxooctanoyl-CoA. (S)-3-Hydroxyoctanoyl-CoA + NAD+ <=> 3-Oxooctanoyl-CoA + NADH + H+ (R04745, EC 1.1.1.211, 1.1.1.35). Catalysed by 3-hydroxyacyl-CoA dehydrogenase: 109035749; enoyl-CoA hydratase / long-chain 3-hydroxyacyl-CoA dehydrogenase: 109036133.
20. 3-Oxooctanoyl-CoA <=> Hexanoyl-CoA + Acetyl-CoA. Hexanoyl-CoA + Acetyl-CoA <=> CoA + 3-Oxooctanoyl-CoA (R04747, EC 2.3.1.16). Catalysed by acetyl-CoA acyltransferase 2: yip2; acetyl-CoA acyltransferase: Mtpbeta.
21. Hexanoyl-CoA <=> trans-Hex-2-enoyl-CoA. Hexanoyl-CoA + FAD <=> trans-Hex-2-enoyl-CoA + FADH2 (R04751, EC 1.3.3.6, 1.3.8.1, 1.3.8.5, 1.3.8.7). Catalysed by acyl-CoA oxidase: 109035125, 109036669, ACOX1; butyryl-CoA dehydrogenase: Arc42 (109039783); acyl-CoA dehydrogenase: Mcad; short-chain 2-methylacyl-CoA dehydrogenase: 109039976.
22. trans-Hex-2-enoyl-CoA <=> (S)-Hydroxyhexanoyl-CoA. (S)-Hydroxyhexanoyl-CoA <=> trans-Hex-2-enoyl-CoA + H2O (R04749, EC 4.2.1.17). Catalysed by enoyl-CoA hydratase: 109038129; enoyl-CoA hydratase / long-chain 3-hydroxyacyl-CoA dehydrogenase: 109036133.
23. (S)-Hydroxyhexanoyl-CoA <=> 3-Oxohexanoyl-CoA. (S)-Hydroxyhexanoyl-CoA + NAD+ <=> 3-Oxohexanoyl-CoA + NADH + H+ (R04748, EC 1.1.1.211, 1.1.1.35). Catalysed by 3-hydroxyacyl-CoA dehydrogenase: 109035749; enoyl-CoA hydratase / long-chain 3-hydroxyacyl-CoA dehydrogenase: 109036133.
24. 3-Oxohexanoyl-CoA <=> Butanoyl-CoA + Acetyl-CoA. Acetyl-CoA + Butanoyl-CoA <=> CoA + 3-Oxohexanoyl-CoA (R01177, EC 2.3.1.16, 2.3.1.9). Catalysed by acetyl-CoA C-acetyltransferase: 109030380, Acat1 (109031321), 109035957; acetyl-CoA acyltransferase 2: yip2; acetyl-CoA acyltransferase: Mtpbeta.
25. Butanoyl-CoA <=> Crotonoyl-CoA. Butanoyl-CoA + FAD <=> FADH2 + Crotonoyl-CoA (R01175, EC 1.3.3.6, 1.3.8.1, 1.3.8.7). Catalysed by acyl-CoA oxidase: 109035125, 109036669, ACOX1; butyryl-CoA dehydrogenase: Arc42; acyl-CoA dehydrogenase: Mcad; short-chain 2-methylacyl-CoA dehydrogenase: 109039976.
26. Crotonoyl-CoA <=> (S)-3-Hydroxybutanoyl-CoA. (S)-3-Hydroxybutanoyl-CoA <=> Crotonoyl-CoA + H2O (R03026, EC 4.2.1.17). Catalysed by enoyl-CoA hydratase: 109038129; enoyl-CoA hydratase / long-chain 3-hydroxyacyl-CoA dehydrogenase: 109036133.
27. (S)-3-Hydroxybutanoyl-CoA <=> Acetoacetyl-CoA. (S)-3-Hydroxybutanoyl-CoA + NAD+ <=> Acetoacetyl-CoA + NADH + H+ (R01975, EC 1.1.1.35). Catalysed by 3-hydroxyacyl-CoA dehydrogenase: 109035749.
28. Acetoacetyl-CoA <=> Acetyl-CoA. 2 Acetyl-CoA <=> CoA + Acetoacetyl-CoA (R00238, EC 2.3.1.16, 2.3.1.9). Catalysed by acetyl-CoA C-acetyltransferase: 109030380, Acat1, 109035957; acetyl-CoA acyltransferase 2: yip2; acetyl-CoA acyltransferase: Mtpbeta.

## Fatty acid elongation in mitochondria (module M00085, complete in this genome)
1. Acyl-CoA + Acetyl-CoA => 3-Oxoacyl-CoA. Acyl-CoA + Acetyl-CoA <=> CoA + 3-Oxoacyl-CoA (R00391, EC 2.3.1.16). Catalysed by acetyl-CoA acyltransferase 2: yip2; acetyl-CoA acyltransferase: Mtpbeta.
2. 3-Oxoacyl-CoA => (3S)-3-Hydroxyacyl-CoA. (3S)-3-Hydroxyacyl-CoA + NAD+ <=> 3-Oxoacyl-CoA + NADH + H+ (R01778, EC 1.1.1.211, 1.1.1.35). Catalysed by 3-hydroxyacyl-CoA dehydrogenase: 109035749; enoyl-CoA hydratase / long-chain 3-hydroxyacyl-CoA dehydrogenase: 109036133.
3. (3S)-3-Hydroxyacyl-CoA => trans-2,3-Dehydroacyl-CoA. (3S)-3-Hydroxyacyl-CoA <=> trans-2,3-Dehydroacyl-CoA + H2O (R02685, EC 4.2.1.17). Catalysed by enoyl-CoA hydratase: 109038129; enoyl-CoA hydratase / long-chain 3-hydroxyacyl-CoA dehydrogenase: 109036133.
4. trans-2,3-Dehydroacyl-CoA => Acyl-CoA. Acyl-CoA + NADP+ <=> trans-2,3-Dehydroacyl-CoA + NADPH + H+ (R07162, EC 1.3.1.38). Catalysed by mitochondrial enoyl-[acyl-carrier protein] reductase / trans-2-enoyl-CoA reductase: 109036659, 109044768.
5. From the substrate of step 1: Butanoyl-CoA + Acetyl-CoA <=> 3-Oxohexanoyl-CoA. Reaction R01177 (109030380, Acat1, 109035957, yip2, Mtpbeta), as in step 24 of module M00087.
6. 3-Oxohexanoyl-CoA <=> (S)-Hydroxyhexanoyl-CoA. Reaction R04748 (109035749, 109036133), as in step 23 of module M00087.
7. (S)-Hydroxyhexanoyl-CoA <=> trans-Hex-2-enoyl-CoA. Reaction R04749 (109038129, 109036133), as in step 22 of module M00087.
8. trans-Hex-2-enoyl-CoA <=> Hexanoyl-CoA. trans-Hex-2-enoyl-CoA + NADPH + H+ <=> Hexanoyl-CoA + NADP+ (R06985, EC 1.3.1.38). Catalysed by mitochondrial enoyl-[acyl-carrier protein] reductase / trans-2-enoyl-CoA reductase: 109036659, 109044768.
9. Hexanoyl-CoA + Acetyl-CoA <=> 3-Oxooctanoyl-CoA. Reaction R04747 (yip2, Mtpbeta), as in step 20 of module M00087.
10. 3-Oxooctanoyl-CoA <=> (S)-3-Hydroxyoctanoyl-CoA. Reaction R04745 (109035749, 109036133), as in step 19 of module M00087.
11. (S)-3-Hydroxyoctanoyl-CoA <=> trans-Oct-2-enoyl-CoA. Reaction R04746 (109038129, 109036133), as in step 18 of module M00087.
12. trans-Oct-2-enoyl-CoA <=> Octanoyl-CoA. Octanoyl-CoA + NADP+ <=> trans-Oct-2-enoyl-CoA + NADPH + H+ (R03776, EC 1.3.1.38). Catalysed by mitochondrial enoyl-[acyl-carrier protein] reductase / trans-2-enoyl-CoA reductase: 109036659, 109044768.
13. Octanoyl-CoA + Acetyl-CoA <=> 3-Oxodecanoyl-CoA. Reaction R03778 (yip2, Mtpbeta), as in step 16 of module M00087.
14. 3-Oxodecanoyl-CoA <=> (S)-Hydroxydecanoyl-CoA. Reaction R04743 (109035749, 109036133), as in step 15 of module M00087.
15. (S)-Hydroxydecanoyl-CoA <=> trans-Dec-2-enoyl-CoA. Reaction R04744 (109038129, 109036133), as in step 14 of module M00087.
16. trans-Dec-2-enoyl-CoA <=> Decanoyl-CoA. Decanoyl-CoA + NADP+ <=> trans-Dec-2-enoyl-CoA + NADPH + H+ (R04753, EC 1.3.1.38). Catalysed by mitochondrial enoyl-[acyl-carrier protein] reductase / trans-2-enoyl-CoA reductase: 109036659, 109044768.
17. Decanoyl-CoA + Acetyl-CoA <=> 3-Oxododecanoyl-CoA. Reaction R04742 (yip2, Mtpbeta), as in step 12 of module M00087.
18. 3-Oxododecanoyl-CoA <=> (S)-3-Hydroxydodecanoyl-CoA. Reaction R04741 (109035749, 109036133), as in step 11 of module M00087.
19. (S)-3-Hydroxydodecanoyl-CoA <=> 2-trans-Dodecenoyl-CoA. Reaction R04170 (109038129, 109036133), as in step 10 of module M00087.
20. 2-trans-Dodecenoyl-CoA <=> Lauroyl-CoA. Lauroyl-CoA + NADP+ <=> 2-trans-Dodecenoyl-CoA + NADPH + H+ (R03856, EC 1.3.1.38). Catalysed by mitochondrial enoyl-[acyl-carrier protein] reductase / trans-2-enoyl-CoA reductase: 109036659, 109044768.
21. Lauroyl-CoA + Acetyl-CoA <=> 3-Oxotetradecanoyl-CoA. Reaction R03858 (yip2, Mtpbeta), as in step 8 of module M00087.
22. 3-Oxotetradecanoyl-CoA <=> (S)-3-Hydroxytetradecanoyl-CoA. Reaction R04739 (109035749, 109036133), as in step 7 of module M00087.
23. (S)-3-Hydroxytetradecanoyl-CoA <=> trans-Tetradec-2-enoyl-CoA. Reaction R04740 (109038129, 109036133), as in step 6 of module M00087.
24. trans-Tetradec-2-enoyl-CoA <=> Tetradecanoyl-CoA. Tetradecanoyl-CoA + NADP+ <=> trans-Tetradec-2-enoyl-CoA + NADPH + H+ (R03989, EC 1.3.1.38). Catalysed by mitochondrial enoyl-[acyl-carrier protein] reductase / trans-2-enoyl-CoA reductase: 109036659, 109044768.
25. Tetradecanoyl-CoA + Acetyl-CoA <=> 3-Oxopalmitoyl-CoA. Reaction R03991 (yip2, Mtpbeta), as in step 4 of module M00087.
26. 3-Oxopalmitoyl-CoA <=> (S)-3-Hydroxyhexadecanoyl-CoA. Reaction R04737 (109035749, 109036133), as in step 3 of module M00087.
27. (S)-3-Hydroxyhexadecanoyl-CoA <=> trans-Hexadec-2-enoyl-CoA. Reaction R04738 (109038129, 109036133), as in step 2 of module M00087.
28. trans-Hexadec-2-enoyl-CoA <=> Palmitoyl-CoA. Palmitoyl-CoA + NADP+ <=> trans-Hexadec-2-enoyl-CoA + NADPH + H+ (R01278, EC 1.3.1.38). Catalysed by mitochondrial enoyl-[acyl-carrier protein] reductase / trans-2-enoyl-CoA reductase: 109036659, 109044768.

## Citrate cycle (TCA cycle, Krebs cycle) (module M00009, complete in this genome)
1. Acetyl-CoA + Oxaloacetate <=> Citrate. Citrate + CoA <=> Acetyl-CoA + H2O + Oxaloacetate (R00351, EC 2.3.3.1). Catalysed by citrate synthase: kdn (109031517).
2. Citrate <=> Isocitrate. Citrate <=> cis-Aconitate + H2O (R01325, EC 4.2.1.3). Catalysed by aconitate hydratase: 109030362, 109044540. Then: Isocitrate <=> cis-Aconitate + H2O (R01900, EC 4.2.1.3). Catalysed by aconitate hydratase: 109030362, 109044540. Alternatively: Citrate <=> Isocitrate (R01324, EC 4.2.1.3). Catalysed by aconitate hydratase: 109030362, 109044540.
3. Isocitrate <=> 2-Oxoglutarate. Isocitrate + NADP+ <=> Oxalosuccinate + NADPH + H+ (R01899, EC 1.1.1.42). Catalysed by isocitrate dehydrogenase: Idh (109030876), 109034397. Then: Oxalosuccinate <=> 2-Oxoglutarate + CO2 (R00268, EC 1.1.1.42). Catalysed by isocitrate dehydrogenase: Idh, 109034397. Alternatively: Isocitrate + NADP+ <=> 2-Oxoglutarate + CO2 + NADPH + H+ (R00267, EC 1.1.1.42). Catalysed by isocitrate dehydrogenase: Idh, 109034397. Alternatively: Isocitrate + NAD+ <=> 2-Oxoglutarate + CO2 + NADH + H+ (R00709, EC 1.1.1.41). Catalysed by isocitrate dehydrogenase (NAD+): Idh3g (109031750), Idh3a (109039597), Idh3b (109039914).
4. 2-Oxoglutarate + Enzyme N6-(lipoyl)lysine => [Dihydrolipoyllysine-residue succinyltransferase] S-succinyldihydrolipoyllysine. 2-Oxoglutarate + Thiamin diphosphate <=> 3-Carboxy-1-hydroxypropyl-ThPP + CO2 (R00621, EC 1.2.4.2). Catalysed by 2-oxoglutarate dehydrogenase E1 component: Ogdh (109043293). Then: 3-Carboxy-1-hydroxypropyl-ThPP + Enzyme N6-(lipoyl)lysine <=> [Dihydrolipoyllysine-residue succinyltransferase] S-succinyldihydrolipoyllysine + Thiamin diphosphate (R03316, EC 1.2.4.2). Catalysed by 2-oxoglutarate dehydrogenase E1 component: Ogdh. Alternatively: 2-Oxoglutarate + Enzyme N6-(lipoyl)lysine <=> [Dihydrolipoyllysine-residue succinyltransferase] S-succinyldihydrolipoyllysine + CO2 (R01700, EC 1.2.4.2). Catalysed by 2-oxoglutarate dehydrogenase E1 component: Ogdh.
5. [Dihydrolipoyllysine-residue succinyltransferase] S-succinyldihydrolipoyllysine => Succinyl-CoA + Enzyme N6-(dihydrolipoyl)lysine. Succinyl-CoA + Enzyme N6-(dihydrolipoyl)lysine <=> CoA + [Dihydrolipoyllysine-residue succinyltransferase] S-succinyldihydrolipoyllysine (R02570, EC 2.3.1.61). Catalysed by 2-oxoglutarate dehydrogenase E2 component (dihydrolipoamide succinyltransferase): 109034218.
6. Enzyme N6-(dihydrolipoyl)lysine <=> Enzyme N6-(lipoyl)lysine. Enzyme N6-(dihydrolipoyl)lysine + NAD+ <=> Enzyme N6-(lipoyl)lysine + NADH + H+ (R07618, EC 1.8.1.4). Catalysed by dihydrolipoyl dehydrogenase: 109032698.
